Synthesis and degradation of ketone bodies in Burkholderia cepacia
Subsystem of 292.0 (lanl/friendlyNets), a genome-scale metabolic model of Burkholderia cepacia. It holds 4 reactions and 6 genes.
The model file names no subsystems; reactions are grouped by the subsystem or pathway that their identifiers have in BiGG, VMH, KEGG or MetaCyc, so a group may be only a fragment of its pathway.

reaction | equation | compartment | EC | gene rule | PMID
rxn00992_c0: (R)-3-Hydroxybutanoate:NAD+ oxidoreductase | NAD + (R)-3-Hydroxybutanoate <=> NADH + H+ + Acetoacetate | cytosol | 1.1.1.30 | WP_069253676.1 or WP_048021178.1 | -
rxn00995_c0: Acetoacetate carboxy-lyase (acetone-forming) | Acetoacetate + H+ => Acetone + CO2 | cytosol | 4.1.1.4 | BURCE16_RS29405 | -
rxn00290_c0: succinyl-CoA:acetoacetate CoA-transferase | Succinyl-CoA + Acetoacetate <=> Succinate + Acetoacetyl-CoA | cytosol | 2.8.3.5 | BURCE16_RS07375 or BURCE16_RS07370 | -
rxn00991_c0: (S)-3-hydroxy-3-methylglutaryl-CoA acetoacetate-lyase (acetyl-CoA-forming) | HMG-CoA <=> Acetyl-CoA + Acetoacetate | cytosol | 4.1.3.4 | WP_069253837.1 | -

Genes: BURCE16_RS29405, BURCE16_RS07375, BURCE16_RS07370, WP_069253676.1, WP_048021178.1, WP_069253837.1